One subsystem of AGORA2 Salmonella enterica subsp enterica serovar Agona str 15 H 03, a genome-scale metabolic model of Salmonella enterica subsp enterica serovar Agona str 15 H 03, version 2.01: 3 reactions and 3 genes.

- p-Hydroxyphenylethanolamine <-> (4-hydroxyphenyl)acetaldehyde + Ammonium in the cytosol. Octopamine hydro-lyase (deaminating), encoded by WP_001530644.1 or SA15_RS27790.
- FAD + H2O + trimethylamine -> FADH2 + H+ + Trimethylamine N-oxide in the cytosol. NADH:trimethylamine-N-oxide oxidoreductase, irreversible, encoded by SA15_RS24905.
- 2 H+ + NADH + Trimethylamine N-oxide -> H2O + NAD+ + trimethylamine in the cytosol. NADH:trimethylamine-N-oxide oxidorductase, irreversible, encoded by SA15_RS24905.

Subsystem: Primary amine metabolism